Fatty acid activation (endoplasmic reticular) in Homo sapiens
Subsystem of model_modified (SysBioChalmers/EnzymeConstrained_humanModels), a genome-scale metabolic model of Homo sapiens. It holds 55 reactions and 4 genes.

- AMP + lauroyl-CoA + PPi <=> ATP + CoA + lauric acid in the endoplasmic reticulum. Long-Chain-Fatty-Acid Coenzyme A Ligase (EC 6.2.1.3), encoded by ACSL4 or ACSL3 or ACSL1.
- AMP + PPi + tridecanoyl-CoA <=> ATP + CoA + tridecylic acid in the endoplasmic reticulum. Long-Chain-Fatty-Acid Coenzyme A Ligase (EC 6.2.1.3), encoded by ACSL4 or ACSL3 or ACSL1.
- AMP + myristoyl-CoA + PPi <=> ATP + CoA + myristic acid in the endoplasmic reticulum. Long-Chain-Fatty-Acid Coenzyme A Ligase (EC 6.2.1.3), encoded by ACSL4 or ACSL3 or ACSL1.
- 5-tetradecenoyl-CoA + AMP + PPi <=> ATP + CoA + physeteric acid in the endoplasmic reticulum. Long-Chain-Fatty-Acid Coenzyme A Ligase (EC 6.2.1.3), encoded by ACSL4 or ACSL3 or ACSL1.
- (9E)-tetradecenoic acid + ATP + CoA <=> (9E)-tetradecenoyl-CoA + AMP + PPi in the endoplasmic reticulum. Long-Chain-Fatty-Acid Coenzyme A Ligase (EC 6.2.1.3), encoded by ACSL4 or ACSL3 or ACSL1.
- (7Z)-tetradecenoic acid + ATP + CoA <=> (7Z)-tetradecenoyl-CoA + AMP + PPi in the endoplasmic reticulum. Long-Chain-Fatty-Acid Coenzyme A Ligase (EC 6.2.1.3), encoded by ACSL4 or ACSL3 or ACSL1.
- AMP + pentadecanoyl-CoA + PPi <=> ATP + CoA + pentadecylic acid in the endoplasmic reticulum. Long-Chain-Fatty-Acid Coenzyme A Ligase (EC 6.2.1.3), encoded by ACSL4 or ACSL3 or ACSL1.
- AMP + palmitoyl-CoA + PPi <=> ATP + CoA + palmitate in the endoplasmic reticulum. HMR_2949 (EC 6.2.1.3), encoded by ACSL4 or ACSL3 or ACSL1. PMID 8584017, 10548543, 17379924, 17681178.
- 7-hexadecenoyl-CoA + AMP + PPi <=> 7-palmitoleic acid + ATP + CoA in the endoplasmic reticulum. Long-Chain-Fatty-Acid Coenzyme A Ligase (EC 6.2.1.3), encoded by ACSL4 or ACSL3 or ACSL1.
- AMP + palmitoleoyl-CoA + PPi <=> ATP + CoA + palmitolate in the endoplasmic reticulum. HMR_2952 (EC 6.2.1.3), encoded by ACSL4 or ACSL3 or ACSL1. PMID 8584017, 9784915, 10479480.
- AMP + heptadecanoyl-CoA + PPi <=> ATP + CoA + margaric acid in the endoplasmic reticulum. Long-Chain-Fatty-Acid Coenzyme A Ligase (EC 6.2.1.3), encoded by ACSL4 or ACSL3 or ACSL1.
- (10Z)-heptadecenoic acid + ATP + CoA <=> (10Z)-heptadecenoyl-CoA + AMP + PPi in the endoplasmic reticulum. Long-Chain-Fatty-Acid Coenzyme A Ligase (EC 6.2.1.3), encoded by ACSL4 or ACSL3 or ACSL1.
- 9-heptadecenoyl-CoA + AMP + PPi <=> 9-heptadecylenic acid + ATP + CoA in the endoplasmic reticulum. Long-Chain-Fatty-Acid Coenzyme A Ligase (EC 6.2.1.3), encoded by ACSL4 or ACSL3 or ACSL1.
- AMP + PPi + stearoyl-CoA <=> ATP + CoA + stearate in the endoplasmic reticulum. Long-Chain-Fatty-Acid Coenzyme A Ligase (EC 6.2.1.3), encoded by ACSL4 or ACOT2 or ACSL3 or ACSL1. PMID 8584017.
- ATP + CoA + oleate => AMP + oleoyl-CoA + PPi in the endoplasmic reticulum. HMR_2959 (EC 6.2.1.3), encoded by ACSL4 or ACSL3 or ACSL1. PMID 8584017.
- (9E)-octadecenoyl-CoA + AMP + PPi <=> ATP + CoA + elaidate in the endoplasmic reticulum. Long-Chain-Fatty-Acid Coenzyme A Ligase (EC 6.2.1.3), encoded by ACSL4 or ACSL3 or ACSL1.
- (13Z)-octadecenoic acid + ATP + CoA <=> (13Z)-octadecenoyl-CoA + AMP + PPi in the endoplasmic reticulum. Long-Chain-Fatty-Acid Coenzyme A Ligase (EC 6.2.1.3), encoded by ACSL4 or ACSL3 or ACSL1.
- AMP + cis-vaccenoyl-CoA + PPi <=> ATP + cis-vaccenic acid + CoA in the endoplasmic reticulum. Long-Chain-Fatty-Acid Coenzyme A Ligase (EC 6.2.1.3), encoded by ACSL4 or ACSL3 or ACSL1.
- (6Z,9Z)-octadecadienoic acid + ATP + CoA <=> (6Z,9Z)-octadecadienoyl-CoA + AMP + PPi in the endoplasmic reticulum. Long-Chain-Fatty-Acid Coenzyme A Ligase (EC 6.2.1.3), encoded by ACSL4 or ACSL3 or ACSL1.
- AMP + nonadecanoyl-CoA + PPi <=> ATP + CoA + nonadecylic acid in the endoplasmic reticulum. Long-Chain-Fatty-Acid Coenzyme A Ligase (EC 6.2.1.3), encoded by ACSL4 or ACSL3 or ACSL1.
- AMP + eicosanoyl-CoA + PPi <=> ATP + CoA + eicosanoate in the endoplasmic reticulum. Long-Chain-Fatty-Acid Coenzyme A Ligase (EC 6.2.1.3), encoded by ACSL4 or ACSL3 or ACSL1.
- (11Z)-eicosenoyl-CoA + AMP + PPi <=> ATP + cis-gondoic acid + CoA in the endoplasmic reticulum. Long-Chain-Fatty-Acid Coenzyme A Ligase (EC 6.2.1.3), encoded by ACSL4 or ACSL3 or ACSL1.
- (13Z)-eicosenoic acid + ATP + CoA <=> (13Z)-eicosenoyl-CoA + AMP + PPi in the endoplasmic reticulum. Long-Chain-Fatty-Acid Coenzyme A Ligase (EC 6.2.1.3), encoded by ACSL4 or ACSL3 or ACSL1.
- 9-eicosenoic acid + ATP + CoA <=> 9-eicosenoyl-CoA + AMP + PPi in the endoplasmic reticulum. Long-Chain-Fatty-Acid Coenzyme A Ligase (EC 6.2.1.3), encoded by ACSL4 or ACSL3 or ACSL1.
- (8Z,11Z)-eicosadienoyl-CoA + AMP + PPi <=> 8,11-eicosadienoic acid + ATP + CoA in the endoplasmic reticulum. Long-Chain-Fatty-Acid Coenzyme A Ligase (EC 6.2.1.3), encoded by ACSL4 or ACSL3 or ACSL1.
- (5Z,8Z,11Z)-eicosatrienoyl-CoA + AMP + H+ + PPi <=> ATP + CoA + mead acid in the endoplasmic reticulum. Long-Chain-Fatty-Acid Coenzyme A Ligase (EC 6.2.1.3), encoded by ACSL4 or ACSL3 or ACSL1.
- AMP + heneicosanoyl-CoA + PPi <=> ATP + CoA + henicosanoic acid in the endoplasmic reticulum. Long-Chain-Fatty-Acid Coenzyme A Ligase (EC 6.2.1.3), encoded by ACSL4 or ACSL3 or ACSL1.
- AMP + docosanoyl-CoA + PPi <=> ATP + behenic acid + CoA in the endoplasmic reticulum. Long-Chain-Fatty-Acid Coenzyme A Ligase (EC 6.2.1.3), encoded by ACSL4 or ACSL3 or ACSL1.
- (13Z)-docosenoyl-CoA + AMP + PPi <=> ATP + cis-erucic acid + CoA in the endoplasmic reticulum. Long-Chain-Fatty-Acid Coenzyme A Ligase (EC 6.2.1.3), encoded by ACSL4 or ACSL3 or ACSL1.
- (11Z)-docosenoyl-CoA + AMP + PPi <=> ATP + cis-cetoleic acid + CoA in the endoplasmic reticulum. Long-Chain-Fatty-Acid Coenzyme A Ligase (EC 6.2.1.3), encoded by ACSL4 or ACSL3 or ACSL1.
- AMP + PPi + tricosanoyl-CoA <=> ATP + CoA + tricosanoic acid in the endoplasmic reticulum. Long-Chain-Fatty-Acid Coenzyme A Ligase (EC 6.2.1.3), encoded by ACSL4 or ACSL3 or ACSL1.
- AMP + PPi + tetracosanoyl-CoA <=> ATP + CoA + lignocerate in the endoplasmic reticulum. Long-Chain-Fatty-Acid Coenzyme A Ligase (EC 6.2.1.3), encoded by ACSL4 or ACSL3 or ACSL1.
- (15Z)-tetracosenoyl-CoA + AMP + PPi <=> ATP + CoA + nervonic acid in the endoplasmic reticulum. Long-Chain-Fatty-Acid Coenzyme A Ligase (EC 6.2.1.3), encoded by ACSL4 or ACSL3 or ACSL1.
- AMP + hexacosanoyl-CoA + PPi <=> ATP + cerotic acid + CoA in the endoplasmic reticulum. Long-Chain-Fatty-Acid Coenzyme A Ligase (EC 6.2.1.3), encoded by ACSL4 or ACSL3 or ACSL1.
- AMP + hexacosenoyl-CoA + PPi <=> ATP + CoA + ximenic acid in the endoplasmic reticulum. Long-Chain-Fatty-Acid Coenzyme A Ligase (EC 6.2.1.3), encoded by ACSL4 or ACSL3 or ACSL1.
- AMP + linolenoyl-CoA + PPi <=> ATP + CoA + linolenate in the endoplasmic reticulum. HMR_2981 (EC 6.2.1.3), encoded by ACSL4 or ACSL3 or ACSL1.
- (6Z,9Z,12Z,15Z)-octadecatetraenoyl-CoA + AMP + PPi <=> ATP + CoA + stearidonic acid in the endoplasmic reticulum. Long-Chain-Fatty-Acid Coenzyme A Ligase (EC 6.2.1.3), encoded by ACSL4 or ACSL3 or ACSL1.
- (8Z,11Z,14Z,17Z)-eicosatetraenoyl-CoA + AMP + PPi <=> ATP + CoA + omega-3-arachidonic acid in the endoplasmic reticulum. Long-Chain-Fatty-Acid Coenzyme A Ligase (EC 6.2.1.3), encoded by ACSL4 or ACSL3 or ACSL1.
- (5Z,8Z,11Z,14Z,17Z)-eicosapentaenoyl-CoA + AMP + PPi <=> ATP + CoA + EPA in the endoplasmic reticulum. HMR_2984 (EC 6.2.1.3), encoded by ACSL4 or ACSL3 or ACSL1. PMID 10479480, 9784915.
- (7Z,10Z,13Z,16Z,19Z)-docosapentaenoyl-CoA + AMP + PPi <=> ATP + CoA + DPA in the endoplasmic reticulum. Long-Chain-Fatty-Acid Coenzyme A Ligase (EC 6.2.1.3), encoded by ACSL4 or ACSL3 or ACSL1.
- (9Z,12Z,15Z,18Z,21Z)-TPA + ATP + CoA <=> (9Z,12Z,15Z,18Z,21Z)-tetracosapentaenoyl-CoA + AMP + PPi in the endoplasmic reticulum. Long-Chain-Fatty-Acid Coenzyme A Ligase (EC 6.2.1.3), encoded by ACSL4 or ACSL3 or ACSL1.
- (6Z,9Z,12Z,15Z,18Z,21Z)-THA + ATP + CoA <=> (6Z,9Z,12Z,15Z,18Z,21Z)-tetracosahexaenoyl-CoA + AMP + PPi in the endoplasmic reticulum. HMR_2987 (EC 6.2.1.3), encoded by ACSL4 or ACSL3 or ACSL1. PMID 9784915.
- (4Z,7Z,10Z,13Z,16Z,19Z)-docosahexaenoyl-CoA + AMP + PPi <=> ATP + CoA + DHA in the endoplasmic reticulum. Long-Chain-Fatty-Acid Coenzyme A Ligase (EC 6.2.1.3), encoded by ACSL4 or ACSL3 or ACSL1.
- (11Z,14Z,17Z)-eicosatrienoic acid + ATP + CoA <=> (11Z,14Z,17Z)-eicosatrienoyl-CoA + AMP + PPi in the endoplasmic reticulum. Long-Chain-Fatty-Acid Coenzyme A Ligase (EC 6.2.1.3), encoded by ACSL4 or ACSL3 or ACSL1.
- 13,16,19-docosatrienoic acid + ATP + CoA <=> 13,16,19-docosatrienoyl-CoA + AMP + PPi in the endoplasmic reticulum. Long-Chain-Fatty-Acid Coenzyme A Ligase (EC 6.2.1.3), encoded by ACSL4 or ACSL3 or ACSL1.
- AMP + linoleoyl-CoA + PPi <=> ATP + CoA + linoleate in the endoplasmic reticulum. HMR_2991 (EC 6.2.1.3), encoded by ACSL4 or ACSL3 or ACSL1. PMID 8584017.
- AMP + gamma-linolenoyl-CoA + PPi <=> ATP + CoA + gamma-linolenate in the endoplasmic reticulum. HMR_2992 (EC 6.2.1.3), encoded by ACSL4 or ACSL3 or ACSL1. PMID 8584017.
- AMP + dihomo-gamma-linolenoyl-CoA + PPi <=> ATP + CoA + dihomo-gamma-linolenate in the endoplasmic reticulum. Long-Chain-Fatty-Acid Coenzyme A Ligase (EC 6.2.1.3), encoded by ACSL4 or ACSL3 or ACSL1.
- AMP + arachidonyl-CoA + PPi <=> arachidonate + ATP + CoA in the endoplasmic reticulum. HMR_2996 (EC 6.2.1.3), encoded by ACSL4 or ACSL3 or ACSL1. PMID 8584017, 12525535, 11889465.
- (7Z,10Z,13Z,16Z)-docosatetraenoyl-CoA + AMP + PPi <=> adrenic acid + ATP + CoA in the endoplasmic reticulum. Long-Chain-Fatty-Acid Coenzyme A Ligase (EC 6.2.1.3), encoded by ACSL4 or ACSL3 or ACSL1.
- (9Z,12Z,15Z,18Z)-TTA + ATP + CoA <=> (9Z,12Z,15Z,18Z)-tetracosatetraenoyl-CoA + AMP + PPi in the endoplasmic reticulum. Long-Chain-Fatty-Acid Coenzyme A Ligase (EC 6.2.1.3), encoded by ACSL4 or ACSL3 or ACSL1.
- (6Z,9Z,12Z,15Z,18Z)-TPA + ATP + CoA <=> (6Z,9Z,12Z,15Z,18Z)-tetracosapentaenoyl-CoA + AMP + PPi in the endoplasmic reticulum. HMR_3000 (EC 6.2.1.3), encoded by ACSL4 or ACSL3 or ACSL1. PMID 10479480, 9784915.
- (4Z,7Z,10Z,13Z,16Z)-DPA + ATP + CoA <=> (4Z,7Z,10Z,13Z,16Z)-docosapentaenoyl-CoA + AMP + PPi in the endoplasmic reticulum. Long-Chain-Fatty-Acid Coenzyme A Ligase (EC 6.2.1.3), encoded by ACSL4 or ACSL3 or ACSL1.
- (11Z,14Z)-eicosadienoic acid + ATP + CoA <=> (11Z,14Z)-eicosadienoyl-CoA + AMP + PPi in the endoplasmic reticulum. Long-Chain-Fatty-Acid Coenzyme A Ligase (EC 6.2.1.3), encoded by ACSL4 or ACSL3 or ACSL1.
- (13Z,16Z)-docosadienoic acid + ATP + CoA <=> (13Z,16Z)-docosadienoyl-CoA + AMP + PPi in the endoplasmic reticulum. Long-Chain-Fatty-Acid Coenzyme A Ligase (EC 6.2.1.3), encoded by ACSL4 or ACSL3 or ACSL1.

Genes: ACSL4, ACSL3, ACSL1, ACOT2